D-galactose degradation I (Leloir pathway) in Lactobacillus ultunensis DSM 16047
Subsystem of Generated by homology with MetaCyc database (JunGeng/Microbiota-D3), a genome-scale metabolic model of Lactobacillus ultunensis DSM 16047. It holds 4 reactions and 4 genes.

1. mutarotase;galactose-1-epimerase;Aldose 1-epimerase;aldose-1-epimerase, EC 5.1.3.3
   beta-D-galactopyranose ⇌ alpha-D-galactopyranose  (system)
   Genes: WP_007126481.1

2. galactokinase, EC 2.7.1.6
   alpha-D-galactopyranose + ATP ⇌ ADP + alpha-D-galactose 1-phosphate + H+  (system)
   Genes: WP_007126483.1

3. UDP-glucose 4-epimerase;UDP-galactose 4-epimerase;UDP-D-glucose/UDP-D-galactose 4-epimerase;UDP-glucose-4-epimerase, EC 5.1.3.2
   UDP-alpha-D-glucose ⇌ UDP-alpha-D-galactose  (system)
   Genes: WP_007126489.1

4. phosphoglucomutase;alpha-phosphoglucomutase, EC 5.4.2.2
   alpha-D-glucopyranose 1-phosphate ⇌ D-glucose-6-phosphate  (system)
   Genes: WP_007125251.1

Genes: WP_007126483.1, WP_007126481.1, WP_007126489.1, WP_007125251.1